Pathway: Glycolysis / Gluconeogenesis - Bacteroides fragilis NCTC 9343
KEGG pathway bfs00010
Organism: Bacteroides fragilis NCTC 9343 (Prokaryotes > Bacteria > Bacteroidota > Bacteroides)
Genes are placed on KEGG's reference pathway by orthology. The organism may not use every step.
Class: Metabolism > Carbohydrate metabolism

Glycolysis is the process of converting glucose into pyruvate and generating small amounts of ATP (energy) and NADH (reducing power). It is a central pathway that produces important precursor metabolites: six-carbon compounds of glucose-6P and fructose-6P and three-carbon compounds of glycerone-P, glyceraldehyde-3P, glycerate-3P, phosphoenolpyruvate, and pyruvate. Acetyl-CoA, another important precursor metabolite, is produced by oxidative decarboxylation of pyruvate. When the enzyme genes of this pathway are examined in completely sequenced genomes, the reaction steps of three-carbon compounds from glycerone-P to pyruvate form a conserved core module, which is found in almost all organisms and which sometimes contains operon structures in bacterial genomes. Gluconeogenesis is a synthesis pathway of glucose from noncarbohydrate precursors. It is essentially a reversal of glycolysis with minor variations of alternative paths.

Glycolysis (Embden-Meyerhof pathway), glucose => pyruvate (module M00001, complete in this genome):
Step 1: alpha-D-Glucose => alpha-D-Glucose 6-phosphate. ATP + alpha-D-Glucose <=> ADP + alpha-D-Glucose 6-phosphate (R01786, EC 2.7.1.1, 2.7.1.2). Catalysed by hexokinase: BF9343_2471; glucokinase: BF9343_0488.
Step 2: alpha-D-Glucose 6-phosphate <=> D-Fructose 6-phosphate (R13199, EC 5.3.1.9). Catalysed by glucose-6-phosphate isomerase: pgiA (BF9343_3504).
Step 3: D-Fructose 6-phosphate => D-Fructose 1,6-bisphosphate. ATP + D-Fructose 6-phosphate <=> ADP + D-Fructose 1,6-bisphosphate (R00756, EC 2.7.1.11). Catalysed by 6-phosphofructokinase 1: pfkA1 (BF9343_3444); ATP-dependent phosphofructokinase / diphosphate-dependent phosphofructokinase: pfkA2 (BF9343_0174).
Step 4: D-Fructose 1,6-bisphosphate <=> Glycerone phosphate + D-Glyceraldehyde 3-phosphate (R01068, EC 4.1.2.13). Catalysed by fructose-bisphosphate aldolase, class II: fba (BF9343_3052); fructose-bisphosphate aldolase, class I: fbaB (BF9343_3004).
Step 5: Glycerone phosphate <=> D-Glyceraldehyde 3-phosphate. D-Glyceraldehyde 3-phosphate <=> Glycerone phosphate (R01015, EC 5.3.1.1). Catalysed by triosephosphate isomerase (TIM): tpiA (BF9343_3628).
Step 6: D-Glyceraldehyde 3-phosphate <=> 3-Phospho-D-glyceroyl phosphate. D-Glyceraldehyde 3-phosphate + Orthophosphate + NAD+ <=> 3-Phospho-D-glyceroyl phosphate + NADH + H+ (R01061, EC 1.2.1.12). Catalysed by glyceraldehyde 3-phosphate dehydrogenase (phosphorylating): gap (BF9343_0847).
Step 7: 3-Phospho-D-glyceroyl phosphate <=> 3-Phospho-D-glycerate. ATP + 3-Phospho-D-glycerate <=> ADP + 3-Phospho-D-glyceroyl phosphate (R01512, EC 2.7.2.3). Catalysed by phosphoglycerate kinase: pgk (BF9343_3021).
Step 8: 3-Phospho-D-glycerate <=> 2-Phospho-D-glycerate. 2-Phospho-D-glycerate <=> 3-Phospho-D-glycerate (R01518, EC 5.4.2.11, 5.4.2.12). Catalysed by 2,3-bisphosphoglycerate-dependent phosphoglycerate mutase: gpmA (BF9343_3005); 2,3-bisphosphoglycerate-independent phosphoglycerate mutase: gpmI (BF9343_0237); 2,3-bisphosphoglycerate-independent phosphoglycerate mutase: BF9343_0534.
Step 9: 2-Phospho-D-glycerate <=> Phosphoenolpyruvate. 2-Phospho-D-glycerate <=> Phosphoenolpyruvate + H2O (R00658, EC 4.2.1.11). Catalysed by enolase 1/2/3: eno (BF9343_1096).
Step 10: Phosphoenolpyruvate => Pyruvate. ATP + Pyruvate <=> ADP + Phosphoenolpyruvate (R00200, EC 2.7.1.40). Catalysed by pyruvate kinase: pyk (BF9343_4166).

Gluconeogenesis, oxaloacetate => fructose-6P (module M00003, complete in this genome):
Step 1: Oxaloacetate => Phosphoenolpyruvate. ATP + Oxaloacetate <=> ADP + Phosphoenolpyruvate + CO2 (R00341, EC 4.1.1.49). Catalysed by phosphoenolpyruvate carboxykinase (ATP): pckA (BF9343_4134).
Step 2: Phosphoenolpyruvate <=> 2-Phospho-D-glycerate. Reaction R00658 (eno), as in step 9 of module M00001.
Step 3: 2-Phospho-D-glycerate <=> 3-Phospho-D-glycerate. Reaction R01518 (gpmA, gpmI, BF9343_0534), as in step 8 of module M00001.
Step 4: 3-Phospho-D-glycerate <=> 3-Phospho-D-glyceroyl phosphate. Reaction R01512 (pgk), as in step 7 of module M00001.
Step 5: 3-Phospho-D-glyceroyl phosphate <=> D-Glyceraldehyde 3-phosphate. Reaction R01061 (gap), as in step 6 of module M00001.
Step 6: D-Glyceraldehyde 3-phosphate <=> Glycerone phosphate. Reaction R01015 (tpiA), as in step 5 of module M00001.
Step 7: Glycerone phosphate + D-Glyceraldehyde 3-phosphate <=> D-Fructose 1,6-bisphosphate. Reaction R01068 (fba, fbaB), as in step 4 of module M00001.
Step 8: D-Fructose 1,6-bisphosphate => D-Fructose 6-phosphate. D-Fructose 1,6-bisphosphate + H2O <=> D-Fructose 6-phosphate + Orthophosphate (R00762, EC 3.1.3.11). Catalysed by fructose-1,6-bisphosphatase III: BF9343_1801.

Further reactions:
- Pyruvate <=> Acetyl-CoA. 2 Reduced ferredoxin + Acetyl-CoA + CO2 + 2 H+ <=> 2 Oxidized ferredoxin + Pyruvate + CoA (R01196, EC 1.2.7.1, 1.2.7.11). Catalysed by 2-oxoglutarate/2-oxoacid ferredoxin oxidoreductase subunit alpha: porA (BF9343_4129), BF9343_1575; 2-oxoglutarate/2-oxoacid ferredoxin oxidoreductase subunit beta: porB (BF9343_4130), BF9343_1573; pyruvate-ferredoxin/flavodoxin oxidoreductase: nifJ (BF9343_3082).
- Enzyme N6-(dihydrolipoyl)lysine <=> Enzyme N6-(lipoyl)lysine. Enzyme N6-(dihydrolipoyl)lysine + NAD+ <=> Enzyme N6-(lipoyl)lysine + NADH + H+ (R07618, EC 1.8.1.4). Catalysed by dihydrolipoyl dehydrogenase: pdhD (BF9343_0023), lpd (BF9343_1551).
- alpha-D-Glucose <=> beta-D-Glucose (R01602, EC 5.1.3.3). Catalysed by aldose 1-epimerase: BF9343_0294, BF9343_1582, BF9343_4075.
- beta-D-Glucose => beta-D-Glucose 6-phosphate. ATP + beta-D-Glucose <=> ADP + beta-D-Glucose 6-phosphate (R01600, EC 2.7.1.1, 2.7.1.2). Catalysed by hexokinase: BF9343_2471; glucokinase: BF9343_0488.
- alpha-D-Glucose 6-phosphate <=> beta-D-Glucose 6-phosphate (R02739, EC 5.3.1.9). Catalysed by glucose-6-phosphate isomerase: pgiA.
- alpha-D-Glucose 6-phosphate <=> beta-D-Fructose 6-phosphate (R02740, EC 5.3.1.9). Catalysed by glucose-6-phosphate isomerase: pgiA.
- D-Fructose 6-phosphate <=> D-Fructose 1,6-bisphosphate. Diphosphate + D-Fructose 6-phosphate <=> Orthophosphate + D-Fructose 1,6-bisphosphate (R00764, EC 2.7.1.90). Catalysed by diphosphate-dependent phosphofructokinase: BF9343_2852; ATP-dependent phosphofructokinase / diphosphate-dependent phosphofructokinase: pfkA2.
- Pyruvate <=> Phosphoenolpyruvate. ATP + Pyruvate + Orthophosphate <=> AMP + Phosphoenolpyruvate + Diphosphate (R00206, EC 2.7.9.1). Catalysed by pyruvate, orthophosphate dikinase: ppdK (BF9343_2486).
- Acetyl-CoA => Acetate. ATP + Acetate + CoA <=> ADP + Acetyl-CoA + Orthophosphate (R00229, EC 6.2.1.13). Catalysed by acetate---CoA ligase (ADP-forming): BF9343_4178.
- Acetate => Acetyl-CoA. ATP + Acetate + CoA <=> AMP + Diphosphate + Acetyl-CoA (R00235, EC 6.2.1.1). Catalysed by acetyl-CoA synthetase: BF9343_0456.
- D-Glucose 1-phosphate => alpha-D-Glucose. D-Glucose 1-phosphate + H2O <=> alpha-D-Glucose + Orthophosphate (R00947, EC 3.1.3.10). Catalysed by glucose-1-phosphatase: BF9343_4041.
- D-Glucose 1-phosphate <=> alpha-D-Glucose 6-phosphate (R00959, EC 5.4.2.2). Catalysed by phosphoglucomutase: BF9343_1340.

Compounds on the reference map, across all species:
Pyruvate; Acetyl-CoA; D-Glucose; Acetate; Oxaloacetate; Thiamin diphosphate; Phosphoenolpyruvate; Acetaldehyde; D-Fructose 6-phosphate; D-Glucose 1-phosphate; Glycerone phosphate; D-Glyceraldehyde 3-phosphate; (S)-Lactate; 3-Phospho-D-glycerate; beta-D-Glucose; 3-Phospho-D-glyceroyl phosphate; alpha-D-Glucose; D-Fructose 1,6-bisphosphate; Ethanol; 2-Phospho-D-glycerate; alpha-D-Glucose 6-phosphate; 2,3-Bisphospho-D-glycerate; beta-D-Glucose 6-phosphate; Salicin; 2-(alpha-Hydroxyethyl)thiamine diphosphate; Arbutin; Arbutin 6-phosphate; Salicin 6-phosphate; Enzyme N6-(lipoyl)lysine; Enzyme N6-(dihydrolipoyl)lysine; [Dihydrolipoyllysine-residue acetyltransferase] S-acetyldihydrolipoyllysine

Modules complete in this genome:
- Glycolysis, core module involving three-carbon compounds (M00002)
- Gluconeogenesis, oxaloacetate => fructose-6P (M00003)
- Glycolysis (Embden-Meyerhof pathway), glucose => pyruvate (M00001)
- Pyruvate oxidation, pyruvate => acetyl-CoA (M00307)

Related pathways:
- Citrate cycle (TCA cycle); Pentose phosphate pathway; Starch and sucrose metabolism; Pyruvate metabolism; Propanoate metabolism; Carbon fixation by Calvin cycle
